E. coli iJR904 (bioasp/meneco-pp): Methionine Metabolism
Organism: an organism or community that the file does not name
9 reactions.
The model file names no subsystems; reactions are grouped by the subsystem or pathway that their identifiers have in BiGG, VMH, KEGG or MetaCyc, so a group may be only a fragment of its pathway.

1. S-ribosylhomocysteine cleavage enzyme (RHCCE), EC 4.4.1.21
   S-Ribosyl-L-homocysteine => 4,5-dihydroxy-2,3-pentanedione + hcys-L  (cytosol)

2. 4,5-dihydroxy-2,3-pentanedione cyclization (spontaneous) (DHPTDCs)
   4,5-dihydroxy-2,3-pentanedione => H2O + 4-hydroxy-5-methyl-3(2H)-furanone  (cytosol)

3. Homocysteine S-methyltransferase (HCYSMT), EC 2.1.1, 2.1.1.10
   S-Adenosyl-L-methionine + hcys-L => H+ + met-L + S-Adenosyl-L-homocysteine  (cytosol)

4. Methionine adenosyltransferase (METAT), EC 2.5.1.6
   ATP C10H12N5O13P3 + H2O + met-L => Diphosphate + Phosphate + S-Adenosyl-L-methionine  (cytosol)

5. Methionine oxidation (spontaneous) (METOX1s)
   Hydrogen peroxide + met-L => metsox-S-L + H2O  (cytosol)

6. Methionine oxidation 2 (spontaneous) (METOX2s)
   Hydrogen peroxide + met-L => metsox-R-L + H2O  (cytosol)

7. L-methionine-R-sulfoxide reductase (METSOXR2), EC 1.8.4.14
   metsox-R-L + Reduced thioredoxin => H2O + Oxidized thioredoxin + met-L  (cytosol)

8. Methionine synthase (METS), EC 2.1.1.13
   5-Methyltetrahydrofolate + hcys-L => H+ + 5,6,7,8-Tetrahydrofolate + met-L  (cytosol)

9. O-succinylhomoserine lyase (L-cysteine) (SHSL1), EC 2.5.1.48
   cys-L + O-Succinyl-L-homoserine => Succinate + H+ + cyst-L  (cytosol)